Lysine metabolism in Aureimonas ureilytica DSM 18598 NBRC 106430
Subsystem of EMBL GEMs Aureimonas ureilytica DSM 18598 NBRC 106430, a genome-scale metabolic model of Aureimonas ureilytica DSM 18598 NBRC 106430. It holds 16 reactions and 9 genes.
The model file names no subsystems; reactions are grouped by the subsystem or pathway that their identifiers have in BiGG, VMH, KEGG or MetaCyc, so a group may be only a fragment of its pathway.

1. Lysine oxygenase, EC 1.13.12.2
   L-Lysine + O2 => CO2 + H+ + H2O + 5-Aminopentanamide  (cytosol)

2. APENTAMAH, EC 3.5.1.30
   H2O + 5-Aminopentanamide => 5-Aminopentanoate + Ammonia  (cytosol)

3. 5-aminopentanoate:2-oxoglutarate aminotransferase, EC 2.6.1.48
   2-Oxoglutarate + 5-Aminopentanoate <=> L-Glutamate + 5-Oxopentanoate  (cytosol)

4. 2 aminoadipate transaminase, EC 2.6.1.39
   L-Glutamate + 2 Oxoadipate <=> 2-Oxoglutarate + L 2 Aminoadipate  (cytosol)

5. Glutarate-semialdehyde:NAD+ oxidoreductase, EC 1.2.1.20
   H2O + NAD+ + 5-Oxopentanoate => 2 H+ + NADH + Glutarate  (cytosol)
   Genes: WP_019995105.1 or WP_026358216.1

6. Glutaryl-CoA synthetase, EC 6.2.1.6
   ATP + CoA + Glutarate => ADP + Phosphate + Glutaryl-CoA  (cytosol)
   Genes: WP_019994723.1

7. Glutaryl-CoA dehydrogenase (citosol), EC 1.3.99.7
   FAD + H+ + Glutaryl-CoA => Crotonoyl-CoA + CO2 + FADH2  (cytosol)
   Genes: WP_019999076.1

8. Lysine racemase, EC 5.1.1.9
   L-Lysine <=> D-Lysine  (cytosol)

9. D Lysinepyruvate aminotransferase
   Pyruvate + D-Lysine <=> D-Alanine + 6-Amino-2-oxohexanoate  (cytosol)

10. PPD2CSPp spontaneous cyclization reaction
   6-Amino-2-oxohexanoate <=> H2O + Delta1-Piperideine-2-carboxylate  (cytosol)

11. L PipecolateNADP 2 oxidoreductase, EC 1.5.1.21
   H+ + NADPH + Delta1-Piperideine-2-carboxylate => NADP+ + L-Pipecolate  (cytosol)
   Genes: WP_019994677.1

12. L Pipecolateoxygen 1 6 oxidoreductase, EC 1.5.3.7
   O2 + L-Pipecolate => H+ + Hydrogen peroxide + 2,3,4,5-Tetrahydropyridine-2-carboxylate  (cytosol)
   Genes: WP_019996166.1

13. AAPSAS, EC 1.2.1.31, 1.4.1.18
   H+ + H2O + 2,3,4,5-Tetrahydropyridine-2-carboxylate <=> L 2 Aminoadipate 6 semialdehyde  (cytosol)

14. L-aminoadipate-semialdehyde dehydrogenase (NADH), EC 1.2.1.31
   H2O + NAD+ + L 2 Aminoadipate 6 semialdehyde => 2 H+ + NADH + L 2 Aminoadipate  (cytosol)
   Genes: WP_019996167.1

15. 2 Oxoadipatelipoamde 2 oxidoreductase decarboxylating and acceptor succinylating, EC 1.2.4.2
   H+ + 2 Oxoadipate + Lipoamide => CO2 + S-Glutaryldihydrolipoamide  (cytosol)
   Genes: WP_019994725.1

16. Glutaryl CoAdihydrolipoamide S succinyltransferase, EC 2.3.1.61
   CoA + S-Glutaryldihydrolipoamide => Dihydrolipoamide + Glutaryl-CoA  (cytosol)
   Genes: WP_019994724.1

Genes: WP_019994677.1, WP_019996167.1, WP_019994723.1, WP_019994724.1, WP_019999076.1, WP_019996166.1, WP_019994725.1, WP_019995105.1, WP_026358216.1